Starch and sucrose metabolism in Streptococcus dysgalactiae subsp equisimilis GGS 124
Subsystem of AGORA2 Streptococcus dysgalactiae subsp equisimilis GGS 124, a genome-scale metabolic model of Streptococcus dysgalactiae subsp equisimilis GGS 124, version 2.01. It holds 23 reactions and 18 genes.

1. Amylomaltase (maltotriose), EC 2.4.1.25
   Maltose + maltotriose → D-glucose + Maltotetraose  (cytosol)
   Genes: SDEG_RS06350
   MetaNetX MNXR94163

2. beta-glucosidase (methyl-alpha-D-glucoside), EC 3.2.1.21
   H2O + alpha-Methyl-D-glucoside ⇌ D-glucose + methanol  (cytosol)
   Genes: SDEG_RS07775
   MetaNetX MNXR94312

3. beta-glucosidase, EC 3.2.1.21
   H2O + beta-Methylglucoside ⇌ D-glucose + methanol  (cytosol)
   Genes: SDEG_RS07775
   MetaNetX MNXR94313

4. Sucrose:sucrose 1F-beta-D-fructosyltransferase
   2 Sucrose ⇌ 1F-beta-D-Fructosylsucrose + D-glucose  (cytosol)
   Genes: SDEG_RS08375 or WP_012767437.1

5. Amylomaltase (maltotetraose), EC 2.4.1.25
   Maltose + Maltotetraose → D-glucose + maltopentaose  (cytosol)
   Genes: SDEG_RS06350
   MetaNetX MNXR94164

6. Amylomaltase (maltopentaose), EC 2.4.1.25
   Maltose + maltopentaose → D-glucose + Maltohexaose  (cytosol)
   Genes: SDEG_RS06350
   MetaNetX MNXR94165

7. Amylomaltase (maltohexaose), EC 2.4.1.25
   Maltose + Maltohexaose → D-glucose + maltoheptaose  (cytosol)
   Genes: SDEG_RS06350
   MetaNetX MNXR94166

8. Maltodextrin phosphorylase (maltoheptaose), EC 2.4.1.1
   maltoheptaose + phosphate ⇌ D-Glucose 1-phosphate + Maltohexaose  (cytosol)
   Genes: SDEG_RS06345 or WP_012767146.1
   MetaNetX MNXR39736

9. 3 phospho D glyceroyl phosphate alpha D glucose 1 phosphate 6 phosphotransferase
   3-Phospho-D-glyceroyl phosphate + D-Glucose 1-phosphate → 3-Phospho-D-glycerate + Alpha-D-Glucose 1,6-bisphosphate  (cytosol)
   Genes: pfkA or SDEG_RS05390

10. D Glucose 1 phosphate D glucose 1 phosphate 6 phosphotransferase irreversible
   2 D-Glucose 1-phosphate + H+ → Alpha-D-Glucose 1,6-bisphosphate + D-glucose  (cytosol)
   Genes: WP_041788898.1 or WP_003056552.1

11. Maltodextrin phosphorylase (maltopentaose), EC 2.4.1.1
   maltopentaose + phosphate ⇌ D-Glucose 1-phosphate + Maltotetraose  (cytosol)
   Genes: SDEG_RS06345 or WP_012767146.1
   MetaNetX MNXR83380

12. Maltodextrin phosphorylase (maltohexaose), EC 2.4.1.1
   Maltohexaose + phosphate ⇌ D-Glucose 1-phosphate + maltopentaose  (cytosol)
   Genes: SDEG_RS06345 or WP_012767146.1
   MetaNetX MNXR39735

13. Alpha-Amylase, Extracellular (Strch1 -> Strch2)
   8 H2O + starch, structure 1 (1,6-{7[1,4-Glc], 4[1,4-Glc]}) → 8 D-glucose + starch, structure 2 (1,6-{2[1,4-Glc], [1,4-Glc]})  (extracellular space)
   MetaNetX MNXR95832

14. Oligo-1, 6-Glucosidase (Strch2 ->Strch3), Extracellular
   H2O + starch, structure 2 (1,6-{2[1,4-Glc], [1,4-Glc]}) → D-glucose + Maltose  (extracellular space)
   MetaNetX MNXR102084

15. 1,4-beta-D-Glucan glucohydrolase, EC 3.2.1.21
   cellobiose + H2O → 2 D-glucose  (cytosol)
   Genes: SDEG_RS07775
   MetaNetX MNXR6106

16. beta-fructofuranosidase, EC 3.2.1.26
   H2O + Sucrose 6-phosphate → D-Fructose + D-Glucose 6-phosphate  (cytosol)
   MetaNetX MNXR82862

17. glycogen synthase (ADPGlc), EC 2.4.1.21
   ADP alpha-D-glucoside(2-) → ADP + Glycogen + H+  (cytosol)
   Genes: SDEG_RS03575
   MetaNetX MNXR80378

18. glycogen phosphorylase
   Glycogen + phosphate → D-Glucose 1-phosphate  (cytosol)
   Genes: SDEG_RS06345 or WP_012767146.1
   MetaNetX MNXR93939

19. Alpha-Glucosidase, EC 3.2.1.20
   H2O + Maltose → 2 D-glucose  (cytosol)
   Genes: SDEG_RS09240 or (SDEG_RS07795 or WP_012767344.1)
   KEGG R00028; MetaNetX MNXR101350

20. maltose-6-phosphate hydrolase, EC 3.2.1.122
   H2O + Maltose 6-phosphate → D-Glucose 6-phosphate + D-glucose  (cytosol)
   MetaNetX MNXR93691

21. maltose O-acetyltransferase, EC 2.3.1.79
   Acetyl-CoA + Maltose ⇌ Acetyl-maltose + CoA  (cytosol)
   Genes: SDEG_RS06830
   MetaNetX MNXR3392

22. trehalose-6-phosphate hydrolase, EC 3.2.1.93
   H2O + alpha,alpha-Trehalose 6-phosphate → D-Glucose 6-phosphate + D-glucose  (cytosol)
   Genes: SDEG_RS10040
   MetaNetX MNXR93690

23. Alpha, Alpha-Trehalase, EC 3.2.1.28
   H2O + Trehalose → 2 D-glucose  (cytosol)
   Genes: SDEG_RS06710 or WP_012767199.1
   KEGG R06103; MetaNetX MNXR95163